One subsystem of 2702.94 (emmamglass/bacterialvaginosis_interactions), a genome-scale metabolic model of Gardnerella vaginalis: 6 reactions and 10 genes.
The model file names no subsystems; reactions are grouped by the subsystem or pathway that their identifiers have in BiGG, VMH, KEGG or MetaCyc, so a group may be only a fragment of its pathway.
Gene identifiers with a prefix, such as pdo:PSDT_0519, appear to be sequence matches in KEGG and can belong to other species.

reaction | equation | compartment | EC | gene rule | PMID
Sn-Glycerol-3-Phosphate Phosphohydrolase | Glycerol-3-phosphate + H2O → Glycerol + Phosphate | cytosol | 3.1.3.21 | pdo:PSDT_0519 or goq:ACH46_11765 | -
Monoacylglycerol Acylhydrolase | Glyceride + H2O ⇌ Carboxylic acid + H+ + Glycerol | cytosol | 3.1.1.23, 3.1.1.79 | nah:F5544_14735 | -
Phosphatidylglycerol:Membrane-Derived-Oligosaccharide-D-Glucose Glycerophosphotransferase | Diglucosyl-diacylglycerol + Phosphatidylglycerol ⇌ Glycerophosphoglycoglycerolipid + 1,2-Diacyl-sn-glycerol | cytosol | 2.7.8.20 | kzo:NCTC404_02140 | -
UDPglucose:1,2-diacylglycerol 3-D-glucosyltransferase | UDP-glucose + 1,2-Diacyl-sn-glycerol ⇌ Glcbeta1->3acyl2Gro + UDP | cytosol | 2.4.1.157, 2.4.1.336 | bpsc:BBPC_0432 or mpz:Marpi_0366 | -
ATP:1,2-diacylglycerol 3-phosphotransferase | ATP + 1,2-Diacyl-sn-glycerol ⇌ ADP + H+ + 1,2-diacyl-sn-glycerol 3-phosphate | cytosol | 2.7.1.107 | apr:Apre_0330 or sij:SCIP_0359 or anm:GFC28_1522 | -
Digalactosyl-diacylglycerol galactohydrolase | 2,3-Di-O-acyl-1-O-(6-O-alpha-D-galactosyl-beta-D-galactosyl)-D- glycerol + H2O ⇌ MGDG + alpha-D-Galactose | cytosol | 3.2.1.22 | sij:SCIP_0052 | -

Subsystem: Glycerolipid metabolism